SRR9274794.asm1 (Gibbons-Lab/2021_microbiome_course_data): Nucleotides
Organism: an organism or community that the file does not name
3 reactions and 1 gene.
The model file names no subsystems; reactions are grouped by the subsystem or pathway that their identifiers have in BiGG, VMH, KEGG or MetaCyc, so a group may be only a fragment of its pathway.

1. Adenylate kinase (d form)
   DAMP + DATP ⇌ 2 DADP  (cytosol)
   Genes: k141_1_1

2. Adenylate kinase
   CMP + CTP ⇌ 2 CDP  (cytosol)
   Genes: k141_1_1

3. Adenylate kinase
   CTP + DCMP ⇌ CDP + DCDP  (cytosol)
   Genes: k141_1_1